2702.108 (emmamglass/Gardnerella_Pangenome): Aminobenzoate degradation
Organism: Gardnerella vaginalis
3 reactions and 3 genes.
The model file names no subsystems; reactions are grouped by the subsystem or pathway that their identifiers have in BiGG, VMH, KEGG or MetaCyc, so a group may be only a fragment of its pathway.
Identifiers like lagg:B0E33_10030 are KEGG genes, often of other species, which seem to stand in for this genome's matching genes.

1. nitrosobenzene:NADP+ oxidoreductase (rxn31962_c), EC 1.7.1.-
   Nitrobenzol + NADPH + H+ ⇌ Nitrosobenzene + H2O + NADP  (cytosol)
   Genes: ag:AAK26512

2. hydroxylaminobenzene:NADP+ oxidoreductase (rxn32220_c), EC 1.7.1.-
   NADPH + H+ + Nitrosobenzene ⇌ N-Hydroxyarylamine + NADP  (cytosol)
   Genes: ag:AAK26512

3. Acylamide aminohydrolase (rxn03869_c), EC 3.5.1.4
   Benzamide + H2O → NH3 + Benzoate  (cytosol)
   Genes: lagg:B0E33_10030 or vei:Veis_0353